One subsystem of iHeri (maureencarey/paradigm), a genome-scale metabolic model of an organism or community that the file does not name: 7 reactions.
The model file names no subsystems; reactions are grouped by the subsystem or pathway that their identifiers have in BiGG, VMH, KEGG or MetaCyc, so a group may be only a fragment of its pathway.

1. Long-chain acyl-CoA synthetase (18:1(11Z))
   ATP + CoA + Octadecenoate (n-C18:1) => AMP + (11Z)-octadecenoyl-coa + Diphosphate  (cytoplasm)

2. Glycerol-3-phosphate: acyl-coa acyltransferase (18:1(11Z))
   Glycerol 3-phosphate + (11Z)-octadecenoyl-coa => 1-octadec-11-enoyl-sn-glycerol 3-phosphate + CoA  (cytoplasm)

3. Glycerol-3-phosphate: acyl-coa acyltransferase (16:0), EC 2.3.1.15
   Glycerol 3-phosphate + Palmitoyl-CoA (n-C16:0CoA) => 1-hexadecanoyl-sn-glycerol 3-phosphate + CoA  (cytoplasm)

4. Long-chain acyl-CoA synthetase (18:1(9Z))
   ATP + CoA + Octadecenoate (18:1(9Z)) => AMP + (9Z)-octadecenoyl-coa + Diphosphate  (cytoplasm)

5. Glycerol-3-phosphate: acyl-coa acyltransferase (18:1(9Z))
   Glycerol 3-phosphate + (9Z)-octadecenoyl-coa => 1-octadec-9-enoyl-sn-glycerol 3-phosphate + CoA  (cytoplasm)

6. Long-chain acyl-CoA synthetase (18:0)
   ATP + CoA + Octadecanoate (n-C18:0) => AMP + Octadecanoyl-coa + Diphosphate  (cytoplasm)

7. Glycerol-3-phosphate: acyl-coa acyltransferase (18:0)
   Glycerol 3-phosphate + Octadecanoyl-coa => 1-octadecanoyl-sn-glycerol 3-phosphate + CoA  (cytoplasm)

Subsystem: Glycerolipid metabolism